270498.27 (emmamglass/ProbioticsAndWomensHealth): Drug metabolism - cytochrome P450
Organism: Christensenella hongkongensis
3 reactions and 4 genes.
The model file names no subsystems; reactions are grouped by the subsystem or pathway that their identifiers have in BiGG, VMH, KEGG or MetaCyc, so a group may be only a fragment of its pathway.
Identifiers like bfr:BF1290 are KEGG genes, often of other species, which seem to stand in for this genome's matching genes.

- 2-Phenyl-1,3-propanediol monocarbamate + NAD ⇌ 3-Carbamoyl-2-phenylpropionaldehyde + NADH + H+ in the cytosol. 2-phenyl-1,3-propanediol monocarbamate:NAD+ oxidoreductase (EC 1.1.1.1), encoded by bfr:BF1290 or tma:TM0920 or bpj:B2904_orf2173 or bal:BACI_c34570.
- 4-Hydroxy-5-phenyltetrahydro-1,3-oxazin-2-one + NAD → 5-Phenyl-1,3-oxazinane-2,4-dione + NADH + H+ in the cytosol. 4-hydroxy-5-phenyltetrahydro-1,3-oxazin-2-one:NAD+ oxidoreductase (EC 1.1.1.1), encoded by bfr:BF1290 or tma:TM0920 or bpj:B2904_orf2173 or bal:BACI_c34570.
- Aldophosphamide + NADH + H+ ⇌ Alcophosphamide + NAD in the cytosol. alcophosphamide:NAD+ oxidoreductase (EC 1.1.1.1), encoded by bfr:BF1290 or tma:TM0920 or bpj:B2904_orf2173 or bal:BACI_c34570.

Genes: bfr:BF1290, tma:TM0920, bpj:B2904_orf2173, bal:BACI_c34570